iAB965_mfa_version (AJBones/PhD-Models): Alanine, aspartate and glutamate metabolism
Organism: an organism or community that the file does not name
4 reactions and 5 genes.

reaction | equation | compartment | EC | gene rule | PMID
ASP4CL: L-Aspartate 4-carboxy-lyase | L-Aspartate + H+ -> L-Alanine + CO2 | cytoplasm | - | gp_Cbei___ONE____NINE____TWO____FOUR__ | -
ASPR: L-Aspartate racemase | L-Aspartate -> D-Aspartate | cytoplasm | 5.1.1.13 | gp_Cbei___ZERO____TWO____FIVE____ONE__ or gp_Cbei___THREE____ONE____SEVEN____SIX__ | -
ASPTA: L-Aspartate:2-oxoglutarate aminotransferase | 2-Oxoglutarate + L-Aspartate <-> L-Glutamate + Oxaloacetate | cytoplasm | 2.6.1.1 | gp_Cbei___FOUR____THREE____ONE____SIX__ or gp_Cbei___FOUR____SEVEN____NINE____FOUR__ | -
CYSSADS: 3-Sulfino-L-alanine 4-carboxy-lyase | 3-Sulfino-L-alanine + 2 H+ -> L-Alanine + Sulfur dioxide | cytoplasm | 4.1.1.12, 4.4.1.1 | gp_Cbei___ONE____NINE____TWO____FOUR__ | -